A KEGG organism pathway
Organism: Apteryx mantelli mantelli (North Island brown kiwi) (Eukaryotes > Animals > Birds > Palaeognathae) (part 8 of 11)
Genes are placed on KEGG's reference pathway by orthology. The organism may not use every step.

[Further reactions]
  1-Phosphatidyl-1D-myo-inositol 3,4-bisphosphate <=> 1-Phosphatidyl-1D-myo-inositol 3-phosphate. 1-Phosphatidyl-1D-myo-inositol 3,4-bisphosphate + H2O <=> 1-Phosphatidyl-1D-myo-inositol 3-phosphate + Orthophosphate (R07299, EC 3.1.3.66). Catalysed by inositol polyphosphate-4-phosphatase: INPP4B, INPP4A.
  (GlcN)1 (Ino-P)1 <=> 6-(alpha-D-glucosaminyl)-1D-myo-inositol. G00144 + H2O <=> 6-(alpha-D-glucosaminyl)-1D-myo-inositol + Phosphatidate (R06623, EC 3.1.4.50). Catalysed by glycosylphosphatidylinositol phospholipase D: GPLD1 (106483272).
  (GlcN)1 (Ino(acyl)-P)1 (Man)3 (EtN)1 (P)1 <=> (GlcN)1 (Ino(acyl)-P)1 (Man)4 (EtN)1 (P)1. Dolichyl phosphate D-mannose + G00149 <=> Dolichyl phosphate + G00140 (R07129, EC 2.4.1.-). Catalysed by GPI mannosyltransferase 4: PIGZ (106485875).
  (GlcN)1 (Ino(acyl)-P)1 (Man)4 (EtN)1 (P)1 <=> (GlcN)1 (Ino(acyl)-P)1 (Man)4 (EtN)2 (P)2. Phosphatidylethanolamine + G00140 <=> 1,2-Diacyl-sn-glycerol + G00141 (R05923, EC 2.7.-.-). Catalysed by GPI ethanolamine phosphate transferase 2/3 subunit F: PIGF; GPI ethanolamine phosphate transferase 3 subunit O: PIGO.
  (GlcN)1 (Ino(acyl)-P)1 (Man)4 (EtN)2 (P)2 <=> (GlcN)1 (Ino(acyl)-P)1 (Man)4 (EtN)3 (P)3. Phosphatidylethanolamine + G00141 <=> 1,2-Diacyl-sn-glycerol + G00151 (R05924, EC 2.7.-.-). Catalysed by GPI ethanolamine phosphate transferase 2/3 subunit F: PIGF; ethanolamine phosphate transferase 2 subunit G: PIGG.
  2-Polyprenyl-6-methoxyphenol <=> 2-Polyprenyl-6-methoxy-1,4-benzoquinone. 2-Polyprenyl-6-methoxyphenol + Oxygen <=> 2-Polyprenyl-6-methoxy-1,4-benzoquinone + H2O (R08773, EC 1.14.13.-). Catalysed by 4-hydroxy-3-polyprenylbenzoate 5-hydroxylase / 2-methoxy-6-polyprenylphenol 4-hydroxylase: COQ6.
  2-Polyprenyl-6-methoxy-1,4-benzoquinone <=> 2-Polyprenyl-3-methyl-6-methoxy-1,4-benzoquinone. 2-Polyprenyl-6-methoxy-1,4-benzoquinone + S-Adenosyl-L-methionine <=> 2-Polyprenyl-3-methyl-6-methoxy-1,4-benzoquinone + S-Adenosyl-L-homocysteine (R08774). Catalysed by 2-methoxy-6-polyprenyl-1,4-benzoquinol methylase: COQ5.
  2-Polyprenyl-3-methyl-6-methoxy-1,4-benzoquinone <=> 2-Polyprenyl-3-methyl-5-hydroxy-6-methoxy-1,4-benzoquinone. 2-Polyprenyl-3-methyl-6-methoxy-1,4-benzoquinone + Reduced acceptor + Oxygen <=> 2-Polyprenyl-3-methyl-5-hydroxy-6-methoxy-1,4-benzoquinone + Acceptor + H2O (R08775, EC 1.14.13.-). Catalysed by 3-demethoxyubiquinol 3-hydroxylase: 106491283, 106491318.
  UDP-glucose <=> D-Glucose 1-phosphate. UDP-glucose + H2O <=> UMP + D-Glucose 1-phosphate (R00287, EC 3.6.1.9). Catalysed by ectonucleotide pyrophosphatase/phosphodiesterase family member 1/3: ENPP3, ENPP1.
  Sucrose <=> D-Glucose + D-Fructose. Sucrose + H2O <=> D-Fructose + D-Glucose (R00801, EC 3.2.1.20). Catalysed by alpha-glucosidase: 106487728; maltase-glucoamylase: 106494316, SI; lysosomal alpha-glucosidase: 106491310, 106500263; neutral alpha-glucosidase C: GANC (106498191).
  D-Glucose 1-phosphate <=> alpha-D-Glucose 1,6-bisphosphate. 3-Phospho-D-glyceroyl phosphate + D-Glucose 1-phosphate <=> 3-Phospho-D-glycerate + alpha-D-Glucose 1,6-bisphosphate (R01660, EC 2.7.1.106). Catalysed by glucose-1,6-bisphosphate synthase: PGM2L1 (106493429).
  Cellobiose <=> D-Glucose. Cellobiose + H2O <=> 2 D-Glucose (R00306, EC 3.2.1.21). Catalysed by beta-glucosidase: 106498639.
  Cellodextrin <=> Cellobiose. Cellodextrin + (n-2) H2O <=> (n-2) D-Glucose + Cellobiose (R02887, EC 3.2.1.21). Catalysed by beta-glucosidase: 106498639.
  beta-D-Glucoside <=> D-Glucose. beta-D-Glucoside + H2O <=> D-Glucose + ROH (R03527, EC 3.2.1.21). Catalysed by beta-glucosidase: 106498639.
  UDP-glucuronate <=> D-Glucuronate. UDP-glucuronate + H2O <=> UDP + D-Glucuronate (R08615, EC 2.4.1.17). Catalysed by glucuronosyltransferase: 106484351, 106489331.
  D-Glucuronolactone <=> D-Glucarate. D-Glucuronolactone + NAD+ + 2 H2O <=> D-Glucarate + NADH + H+ (R02957, EC 1.2.1.3). Catalysed by aldehyde dehydrogenase (NAD+): ALDH2, 106496029, 106496042; aldehyde dehydrogenase family 9 member A1: ALDH9A1.
  L-Arabitol <=> L-Arabinose. L-Arabitol + NAD+ <=> L-Arabinose + NADH + H+ (R01758, EC 1.1.1.21). Catalysed by aldehyde reductase: 106488285, 106488287, 106488362, 106488549, 106488550, 106488552.
  L-Arabitol <=> L-Arabinose. L-Arabitol + NADP+ <=> L-Arabinose + NADPH + H+ (R01759, EC 1.1.1.21). Catalysed by aldehyde reductase: 106488285, 106488287, 106488362, 106488549, 106488550, 106488552.
  (GlcNAc)3 (Man)3 (Asn)1 <=> (GlcNAc)3 (LFuc)1 (Man)3 (Asn)1. GDP-L-fucose + G00014 <=> GDP + G10770 (R09319, EC 2.4.1.68). Catalysed by glycoprotein 6-alpha-L-fucosyltransferase: FUT8.
  (Gal)1 (GlcNAc)3 (LFuc)1 (Man)3 (Asn)1 <=> (Gal)1 (GlcNAc)2 (LFuc)1 (Man)3 (Asn)1. G13057 + H2O <=> N-Acetyl-D-glucosamine + G13058 (R09323, EC 3.2.1.52). Catalysed by hexosaminidase: HEXDC (106499380).
  Indole-3-acetaldehyde <=> Indole-3-acetate. Indole-3-acetaldehyde + NAD+ + H2O <=> Indole-3-acetate + NADH + H+ (R02678, EC 1.2.1.3). Catalysed by aldehyde dehydrogenase (NAD+): ALDH2, 106496029, 106496042; aldehyde dehydrogenase family 9 member A1: ALDH9A1.
  L-Tryptophan <=> Indolepyruvate. L-Tryptophan + H2O + Oxygen <=> Indolepyruvate + Ammonia + Hydrogen peroxide (R00677, EC 1.4.3.2). Catalysed by L-amino-acid oxidase: IL4I1.
  3,4-Dihydroxyphenylacetaldehyde <=> 3,4-Dihydroxyphenylacetate. 3,4-Dihydroxyphenylacetaldehyde + NAD+ + H2O <=> 3,4-Dihydroxyphenylacetate + NADH + H+ (R03300, EC 1.2.1.5). Catalysed by aldehyde dehydrogenase (NAD(P)+): ALDH3B1, 106487925, 106487939.
  3,4-Dihydroxyphenylacetaldehyde <=> 3,4-Dihydroxyphenylacetate. 3,4-Dihydroxyphenylacetaldehyde + NADP+ + H2O <=> 3,4-Dihydroxyphenylacetate + NADPH + H+ (R03302, EC 1.2.1.5). Catalysed by aldehyde dehydrogenase (NAD(P)+): ALDH3B1, 106487925, 106487939.
  L-Formylkynurenine <=> Formylanthranilate. L-Formylkynurenine + H2O <=> Formylanthranilate + L-Alanine (R03936, EC 3.7.1.3). Catalysed by kynureninase: KYNU.
  Formylanthranilate <=> Anthranilate. Formylanthranilate + H2O <=> Formate + Anthranilate (R00988, EC 3.5.1.9). Catalysed by arylformamidase: AFMID.
  Anthranilate <=> L-Kynurenine. L-Kynurenine + H2O <=> Anthranilate + L-Alanine (R00987, EC 3.7.1.3). Catalysed by kynureninase: KYNU.
  L-Kynurenine <=> 4-(2-Aminophenyl)-2,4-dioxobutanoate. L-Kynurenine + 2-Oxoglutarate <=> 4-(2-Aminophenyl)-2,4-dioxobutanoate + L-Glutamate (R01956, EC 2.6.1.7). Catalysed by kynurenine---oxoglutarate transaminase / cysteine-S-conjugate beta-lyase / glutamine---phenylpyruvate transaminase: KYAT1, KYAT3; kynurenine/2-aminoadipate aminotransferase: AADAT.
  3-Hydroxyanthranilate <=> Cinnavalininate. 2 3-Hydroxyanthranilate + 4 Oxygen <=> Cinnavalininate + 2 Superoxide + 2 Hydrogen peroxide + 2 H+ (R02670, EC 1.11.1.6). Catalysed by catalase: CAT.
  Nicotinate D-ribonucleotide <=> Nicotinate. Nicotinate D-ribonucleotide + Diphosphate + ADP + Orthophosphate <=> Nicotinate + 5-Phospho-alpha-D-ribose 1-diphosphate + ATP + H2O + H+ (R01724, EC 6.3.4.21). Catalysed by nicotinate phosphoribosyltransferase: 106489817.
  1-Methylnicotinamide <=> N1-Methyl-4-pyridone-5-carboxamide. 1-Methylnicotinamide + Oxygen + H2O <=> N1-Methyl-4-pyridone-5-carboxamide + Hydrogen peroxide + H+ (R04085, EC 1.2.3.1). Catalysed by aldehyde oxidase: 106492369, 106492373.
  1-Methylnicotinamide <=> N1-Methyl-2-pyridone-5-carboxamide. 1-Methylnicotinamide + Oxygen + H2O <=> N1-Methyl-2-pyridone-5-carboxamide + Hydrogen peroxide + H+ (R08408, EC 1.2.3.1). Catalysed by aldehyde oxidase: 106492369, 106492373.
  Nicotinate D-ribonucleotide <=> Deamino-NAD+. Deamino-NAD+ + H2O <=> AMP + Nicotinate D-ribonucleotide (R03004, EC 3.6.1.22, 3.6.1.9). Catalysed by ectonucleotide pyrophosphatase/phosphodiesterase family member 1/3: ENPP3, ENPP1; NAD+ diphosphatase: NUDT12 (106494869), NUDT13 (106498587).
  Nicotinate D-ribonucleotide <=> Nicotinate D-ribonucleoside. Nicotinate D-ribonucleotide + H2O <=> Nicotinate D-ribonucleoside + Orthophosphate (R03346, EC 3.1.3.5). Catalysed by 5'-nucleotidase: NT5C, NT5M, NT5C1A, NT5C2, 106494751, 106497037; 5'-nucleotidase: NT5E.
  Nicotinate D-ribonucleoside <=> Nicotinate. Nicotinate D-ribonucleoside + Orthophosphate <=> Nicotinate + alpha-D-Ribose 1-phosphate + H+ (R02295, EC 2.4.2.1). Catalysed by purine-nucleoside phosphorylase: PNP.
  Nicotinate D-ribonucleotide <=> Nicotinate D-ribonucleoside. Nicotinate D-ribonucleotide + ADP <=> Nicotinate D-ribonucleoside + ATP (R03347, EC 2.7.1.173). Catalysed by nicotinamide/nicotinate riboside kinase: NMRK1 (106490919), NMRK2 (106492202), 106496525.
  NAD+ <=> Nicotinamide. NAD+ + H2O <=> Nicotinamide + ADP-ribose (R00102, EC 3.2.2.6). Catalysed by ADP-ribosyl cyclase 1: 106498697; ADP-ribosyl cyclase 2: 106498751; NAD(+) hydrolase SARM1: SARM1 (106484314).
  NAD+ <=> NADP+. ATP + NAD+ <=> ADP + NADP+ (R00104, EC 2.7.1.23). Catalysed by NAD+ kinase: NADK (106485734), NADK2 (106499539).
  NAD+ <=> Nicotinamide. NAD+ + Histone N6-acetyl-L-lysine + H2O <=> Nicotinamide + Histone-L-lysine + O-Acetyl-ADP-ribose + H+ (R10633, EC 2.3.1.286). Catalysed by NAD-dependent protein deacetylase sirtuin 1: SIRT1 (106486965); NAD-dependent protein deacetylase sirtuin 2: 106491452; NAD-dependent protein deacetylase sirtuin 3: SIRT3 (106489140); NAD-dependent protein deacetylase/lipoamidase sirtuin 4: SIRT4 (106486338); NAD-dependent protein deacetylase sirtuin 5: SIRT5 (106483417); NAD-dependent protein deacetylase sirtuin 6: SIRT6 (106492200); NAD-dependent protein deacetylase sirtuin 7: SIRT7 (106487099).
  NAD+ <=> Nicotinamide. NAD+ + Protein N6-acetyl-L-lysine + H2O <=> Nicotinamide + Protein lysine + O-Acetyl-ADP-ribose + H+ (R10634, EC 2.3.1.286). Catalysed by NAD-dependent protein deacetylase sirtuin 1: SIRT1; NAD-dependent protein deacetylase sirtuin 2: 106491452; NAD-dependent protein deacetylase sirtuin 3: SIRT3; NAD-dependent protein deacetylase/lipoamidase sirtuin 4: SIRT4; NAD-dependent protein deacetylase sirtuin 5: SIRT5; NAD-dependent protein deacetylase sirtuin 6: SIRT6; NAD-dependent protein deacetylase sirtuin 7: SIRT7.
  NAD+ <=> NADP+. NADPH + NAD+ + H+ <=> NADP+ + NADH + H+ (R13176, EC 7.1.1.1). Catalysed by proton-translocating NAD(P)+ transhydrogenase: NNT (106499549).
  dGDP <=> dGTP. dGTP + Pyruvate <=> dGDP + Phosphoenolpyruvate (R01858, EC 2.7.1.40). Catalysed by pyruvate kinase: PKM.
  dGDP <=> dGMP. ATP + dGMP <=> ADP + dGDP (R02090, EC 2.7.4.8). Catalysed by guanylate kinase: GUK1.
  dCDP <=> dCMP. ATP + dCMP <=> ADP + dCDP (R01665, EC 2.7.4.14). Catalysed by UMP-CMP kinase: CMPK1; UMP-CMP kinase 2, mitochondrial: CMPK2.
  Links Enzyme N6-(lipoyl)lysine + 4-Methyl-2-oxopentanoate and [Dihydrolipoyllysine-residue (2-methylpropanoyl)transferase] S-(3-methylbutanoyl)dihydrolipoyllysine. 4-Methyl-2-oxopentanoate + Enzyme N6-(lipoyl)lysine <=> [Dihydrolipoyllysine-residue (2-methylpropanoyl)transferase] S-(3-methylbutanoyl)dihydrolipoyllysine + CO2 (R01702, EC 1.2.4.4). Catalysed by 2-oxoisovalerate dehydrogenase E1 component subunit beta: BCKDHB.
  L-Arginine <=> N(omega)-Hydroxyarginine. L-Arginine + Oxygen + NADPH + H+ <=> N(omega)-Hydroxyarginine + NADP+ + H2O (R00558, EC 1.14.13.39). Catalysed by nitric-oxide synthase, brain: NOS1 (106493898); nitric-oxide synthase, inducible: NOS2 (106498669).
  N(omega)-Hydroxyarginine <=> Nitric oxide. NADPH + 2 N(omega)-Hydroxyarginine + 2 Oxygen + H+ <=> NADP+ + 2 Nitric oxide + 2 L-Citrulline + 2 H2O (R00111, EC 1.14.13.39). Catalysed by nitric-oxide synthase, brain: NOS1; nitric-oxide synthase, inducible: NOS2.
  4-Guanidinobutanoate <=> 4-Aminobutanoate. L-Arginine + 4-Aminobutanoate <=> L-Ornithine + 4-Guanidinobutanoate (R01989, EC 2.1.4.1). Catalysed by glycine amidinotransferase: GATM.
  4-Aminobutanoate <=> Homocarnosine. Homocarnosine + H2O <=> 4-Aminobutanoate + L-Histidine (R01992, EC 3.4.13.18, 3.4.13.20). Catalysed by beta-Ala-His dipeptidase: CNDP1; cytosolic nonspecific dipeptidase: CNDP2.
  4-Guanidinobutanoate <=> 4-Aminobutanoate. 4-Guanidinobutanoate + H2O <=> 4-Aminobutanoate + Urea (R01990, EC 3.5.3.7). Catalysed by taurocyamine/4-guanidinobutanoate/3-guanidinopropanoate hydrolase: AGMAT (106493416).
  L-Citrulline <=> L-Arginine. 2 L-Arginine + 4 Oxygen + 3 NADPH + 3 H+ <=> 2 Nitric oxide + 2 L-Citrulline + 3 NADP+ + 4 H2O (R00557, EC 1.14.13.39). Catalysed by nitric-oxide synthase, brain: NOS1; nitric-oxide synthase, inducible: NOS2.
  Pyridoxal phosphate <=> Pyridoxamine phosphate. Pyridoxamine phosphate + H2O + Oxygen <=> Pyridoxal phosphate + Ammonia + Hydrogen peroxide (R00277, EC 1.4.3.5). Catalysed by pyridoxamine 5'-phosphate oxidase: PNPO.
  Pyridoxamine phosphate <=> Pyridoxamine. ATP + Pyridoxamine <=> ADP + Pyridoxamine phosphate (R02493, EC 2.7.1.35). Catalysed by pyridoxine kinase: PDXK.
  Pyridoxamine phosphate <=> Pyridoxamine. Pyridoxamine + Orthophosphate <=> Pyridoxamine phosphate + H2O (R02494, EC 3.1.3.74). Catalysed by pyridoxal phosphatase: PDXP; pyridoxal phosphate phosphatase PHOSPHO2: PHOSPHO2.
  D-Gluconic acid <=> D-Glucono-1,5-lactone. D-Glucono-1,5-lactone + H2O <=> D-Gluconic acid (R01519, EC 3.1.1.17). Catalysed by gluconolactonase: 106490874, 106490885.
  D-Gluconic acid <=> 6-Phospho-D-gluconate. ATP + D-Gluconic acid <=> ADP + 6-Phospho-D-gluconate (R01737, EC 2.7.1.12). Catalysed by gluconokinase: 106482749, 106485944.
  Tryptamine <=> Indole-3-acetaldehyde. Tryptamine + H2O + Oxygen <=> Indole-3-acetaldehyde + Ammonia + Hydrogen peroxide (R02173, EC 1.4.3.22, 1.4.3.4). Catalysed by monoamine oxidase: MAOB, 106483689; diamine oxidase: 106500478.
  Pregnenolone <=> 3beta-Hydroxypregn-5-en-20-one sulfate. Pregnenolone + Sulfate <=> 3beta-Hydroxypregn-5-en-20-one sulfate + H2O (R08942, EC 3.1.6.2). Catalysed by steryl-sulfatase: STS.
  Pregnenolone <=> 3beta-Hydroxypregn-5-en-20-one sulfate. Pregnenolone + 3'-Phosphoadenylyl sulfate <=> 3beta-Hydroxypregn-5-en-20-one sulfate + Adenosine 3',5'-bisphosphate (R08978, EC 2.8.2.2). Catalysed by alcohol sulfotransferase: SULT2B1.
  17alpha-Hydroxyprogesterone <=> Androstenedione. 17alpha-Hydroxyprogesterone + [Reduced NADPH---hemoprotein reductase] + Oxygen <=> Androstenedione + Acetate + [Oxidized NADPH---hemoprotein reductase] + H2O (R08518, EC 1.14.14.32). Catalysed by steroid 17alpha-monooxygenase / 17alpha-hydroxyprogesterone deacetylase: 106494668.
  11beta-Hydroxyandrost-4-ene-3,17-dione <=> Adrenosterone. 11beta-Hydroxyandrost-4-ene-3,17-dione + NADP+ <=> Adrenosterone + NADPH + H+ (R04758, EC 1.1.1.146). Catalysed by corticosteroid 11-beta-dehydrogenase isozyme 1: 106486285, 106490983, 106490984.
  Androstenedione <=> 5alpha-Androstane-3,17-dione. 5alpha-Androstane-3,17-dione + NADP+ <=> Androstenedione + NADPH + H+ (R10242, EC 1.3.1.22). Catalysed by 3-oxo-5-alpha-steroid 4-dehydrogenase 1: SRD5A1; 3-oxo-5-alpha-steroid 4-dehydrogenase 2: SRD5A2; 3-oxo-5-alpha-steroid 4-dehydrogenase 3 / polyprenol reductase: SRD5A3.
  5alpha-Androstane-3,17-dione <=> Dihydrotestosterone. 5alpha-Androstane-3,17-dione + NADPH + H+ <=> Dihydrotestosterone + NADP+ (R13220, EC 1.1.1.64). Catalysed by testosterone 17beta-dehydrogenase (NADP+): HSD17B3, 106490054.
  Androsterone <=> 5alpha-Androstane-3,17-dione. Androsterone + NAD+ <=> 5alpha-Androstane-3,17-dione + NADH + H+ (R02476, EC 1.1.1.-). Catalysed by retinol dehydrogenase / 3alpha-hydroxysteroid dehydrogenase: DHRS9.
  Androsterone <=> Androsterone glucuronide. Androsterone + UDP-glucuronate <=> Androsterone glucuronide + UDP (R02478, EC 2.4.1.17). Catalysed by glucuronosyltransferase: 106484351, 106489331.
  Progesterone <=> 5beta-Pregnane-3,20-dione. 5beta-Pregnane-3,20-dione + Acceptor <=> Progesterone + Reduced acceptor (R02215, EC 1.3.99.6). Catalysed by 3-oxo-5-beta-steroid 4-dehydrogenase: AKR1D1.
  Progesterone <=> 5beta-Pregnane-3,20-dione. Progesterone + NADPH + H+ <=> 5beta-Pregnane-3,20-dione + NADP+ (R02219, EC 1.3.1.3). Catalysed by 3-oxo-5-beta-steroid 4-dehydrogenase: AKR1D1.
  Dehydroepiandrosterone <=> Dehydroepiandrosterone sulfate. Dehydroepiandrosterone sulfate + H2O <=> Dehydroepiandrosterone + Sulfate (R03404, EC 3.1.6.2). Catalysed by steryl-sulfatase: STS.
  Dehydroepiandrosterone <=> Dehydroepiandrosterone sulfate. 3'-Phosphoadenylyl sulfate + Dehydroepiandrosterone <=> Adenosine 3',5'-bisphosphate + Dehydroepiandrosterone sulfate (R03405, EC 2.8.2.2). Catalysed by alcohol sulfotransferase: SULT2B1.
  Estrone <=> Estradiol-17beta. Estradiol-17beta + NAD+ <=> Estrone + NADH + H+ (R02352, EC 1.1.1.62). Catalysed by 17beta-estradiol 17-dehydrogenase / very-long-chain 3-oxoacyl-CoA reductase: HSD17B12 (106498375); 17beta-estradiol 17-dehydrogenase / 3alpha(17beta)-hydroxysteroid dehydrogenase (NAD+): HSD17B2; 17beta-estradiol 17-dehydrogenase / 3beta-hydroxysteroid 3-dehydrogenase: HSD17B7.
  Estradiol-17beta <=> 19-Oxotestosterone. 19-Oxotestosterone + Oxygen + [Reduced NADPH---hemoprotein reductase] <=> Estradiol-17beta + Formate + [Oxidized NADPH---hemoprotein reductase] + H2O (R03087, EC 1.14.14.14). Catalysed by aromatase: 106496434.
  19-Oxotestosterone <=> 19-Hydroxytestosterone. 19-Hydroxytestosterone + [Reduced NADPH---hemoprotein reductase] + Oxygen <=> 19-Oxotestosterone + [Oxidized NADPH---hemoprotein reductase] + 2 H2O (R04761, EC 1.14.14.14). Catalysed by aromatase: 106496434.
  19-Hydroxytestosterone <=> Testosterone. Testosterone + [Reduced NADPH---hemoprotein reductase] + Oxygen <=> 19-Hydroxytestosterone + [Oxidized NADPH---hemoprotein reductase] + H2O (R02501, EC 1.14.14.14). Catalysed by aromatase: 106496434.
  Testosterone <=> Androstenediol. Testosterone + H+ + NADH <=> Androstenediol + NAD+ (R02499, EC 1.1.1.145, 5.3.3.1). Catalysed by 3beta-hydroxy-Delta5-steroid dehydrogenase / steroid Delta-isomerase: 106497227.
  Estriol <=> 16alpha-Hydroxyestrone. Estriol + NAD+ <=> 16alpha-Hydroxyestrone + NADH + H+ (R04681, EC 1.1.1.62). Catalysed by 17beta-estradiol 17-dehydrogenase / very-long-chain 3-oxoacyl-CoA reductase: HSD17B12; 17beta-estradiol 17-dehydrogenase / 3alpha(17beta)-hydroxysteroid dehydrogenase (NAD+): HSD17B2; 17beta-estradiol 17-dehydrogenase / 3beta-hydroxysteroid 3-dehydrogenase: HSD17B7.
  Estriol <=> 16alpha-Hydroxyestrone. Estriol + NADP+ <=> 16alpha-Hydroxyestrone + NADPH + H+ (R04682, EC 1.1.1.62). Catalysed by 17beta-estradiol 17-dehydrogenase / very-long-chain 3-oxoacyl-CoA reductase: HSD17B12; 17beta-estradiol 17-dehydrogenase / 3alpha(17beta)-hydroxysteroid dehydrogenase (NAD+): HSD17B2; 17beta-estradiol 17-dehydrogenase / 3beta-hydroxysteroid 3-dehydrogenase: HSD17B7.
  Estrone <=> Estradiol-17beta. Estradiol-17beta + NADP+ <=> Estrone + NADPH + H+ (R02353, EC 1.1.1.62). Catalysed by 17beta-estradiol 17-dehydrogenase / very-long-chain 3-oxoacyl-CoA reductase: HSD17B12; 17beta-estradiol 17-dehydrogenase / 3alpha(17beta)-hydroxysteroid dehydrogenase (NAD+): HSD17B2; 17beta-estradiol 17-dehydrogenase / 3beta-hydroxysteroid 3-dehydrogenase: HSD17B7.
  Estrone <=> 16alpha-Hydroxyestrone. Estrone + H+ + Oxygen + NADPH <=> 16alpha-Hydroxyestrone + NADP+ + H2O (R02356, EC 1.14.14.1). Catalysed by cytochrome P450 family 3 subfamily A: 106495217, 106495220.
  Thymidine <=> dTMP. ATP + Thymidine <=> ADP + dTMP (R01567, EC 2.7.1.21). Catalysed by thymidine kinase: TK2 (106483252), TK1 (106487123).
  dTMP <=> dTDP. dTDP + H2O <=> dTMP + Orthophosphate (R02092, EC 3.6.1.5). Catalysed by apyrase: ENTPD3, 106494220, ENTPD8, 106494269, ENTPD1.
  dTDP <=> dTTP. dTTP + H2O <=> dTDP + Orthophosphate (R02095, EC 3.6.1.5). Catalysed by apyrase: ENTPD3, 106494220, ENTPD8, 106494269, ENTPD1.
  dTTP <=> dTMP. dTTP + H2O <=> dTMP + Diphosphate (R11323, EC 3.6.1.9, 3.6.1.-). Catalysed by ectonucleotide pyrophosphatase/phosphodiesterase family member 1/3: ENPP3, ENPP1; putative bifunctional nucleoside triphosphate pyrophosphatase / methyltransferase: ASMTL.
  Thymidine <=> dTMP. dTMP + H2O <=> Thymidine + Orthophosphate (R01569, EC 3.1.3.5, 3.1.3.89). Catalysed by 5'-nucleotidase: NT5C, NT5M, NT5C1A, NT5C2, 106494751, 106497037; 5'-deoxynucleotidase: HDDC2; 5'-nucleotidase: NT5E.
  iGb3-Cer + UDP-N-acetyl-D-galactosamine <=> iGb4-Cer. UDP-N-acetyl-D-galactosamine + iGb3-Cer <=> UDP + iGb4-Cer (R11321, EC 2.4.1.79). Catalysed by galactosylgalactosylglucosylceramide beta-D-acetylgalactosaminyltransferase: B3GALNT1.
  iGb4-Cer + UDP-N-acetyl-D-galactosamine <=> (Gal)2 (GalNAc)2 (Glc)1 (Cer)1. UDP-N-acetyl-D-galactosamine + iGb4-Cer <=> UDP + G02977 (R11322, EC 2.4.1.88). Catalysed by globoside alpha-N-acetylgalactosaminyltransferase: GBGT1 (106483758).
  Thomsen-Friedenreich antigen <=> Sialyl T antigen. CMP-N-acetylneuraminate + Thomsen-Friedenreich antigen <=> CMP + Sialyl T antigen (R05913, EC 2.4.3.4). Catalysed by beta-galactoside alpha-2,3-sialyltransferase (sialyltransferase 4A): ST3GAL1 (106496288); beta-galactoside alpha-2,3-sialyltransferase (sialyltransferase 4B): ST3GAL2 (106492726).
  Sialyl T antigen <=> (Gal)1 (GalNAc)1 (Neu5Ac)2 (Ser/Thr)1. CMP-N-acetylneuraminate + Sialyl T antigen <=> CMP + G00027 (R05914, EC 2.4.3.3, 2.4.3.7). Catalysed by N-acetylgalactosaminide alpha-2,6-sialyltransferase (sialyltransferase 7C): ST6GALNAC3 (106499457); N-acetylgalactosaminide alpha-2,6-sialyltransferase (sialyltransferase 7D): ST6GALNAC4 (106495296); alpha-N-acetylgalactosaminide alpha-2,6-sialyltransferase (sialyltransferase 7A): ST6GALNAC1 (106485391); alpha-N-acetylgalactosaminide alpha-2,6-sialyltransferase (sialyltransferase 7B): ST6GALNAC2 (106485387), 106492263.
  (GalNAc)1 (GlcNAc)1 (Ser/Thr)1 <=> (Gal)1 (GalNAc)1 (GlcNAc)1 (Ser/Thr)1. UDP-D-galactose + G00031 <=> UDP + G00032 (R07628, EC 2.4.1.-). Catalysed by beta-1,4-galactosyltransferase 5: 106484361.
  Biotin <=> Biotinyl-5'-AMP. ATP + Biotin <=> Diphosphate + Biotinyl-5'-AMP (R01074, EC 6.3.4.10, 6.3.4.11, 6.3.4.15, 6.3.4.9). Catalysed by biotin---protein ligase: HLCS (106494968).
  Biotinyl-5'-AMP <=> Holo-[carboxylase]. Biotinyl-5'-AMP + Apo-[carboxylase] <=> AMP + Holo-[carboxylase] (R05145, EC 6.3.4.10, 6.3.4.11, 6.3.4.15, 6.3.4.9). Catalysed by biotin---protein ligase: HLCS.
  HCO3- <=> CO2. HCO3- + H+ <=> CO2 + H2O (R10092, EC 4.2.1.1). Catalysed by carbonic anhydrase: CA7 (106483250), 106491043, CA8 (106494373), CA5A (106494399), CA1 (106496241), 106496245, CA3 (106496250), 106496260, CA12 (106496447), CA6 (106499021), CA9 (106499576); carbonic anhydrase 2: 106496231; carbonic anhydrase 4: CA4 (106494733).
  Starch <=> alpha-D-Glucose. Starch + H2O <=> D-Glucose + Starch (R01790, EC 3.2.1.3). Catalysed by maltase-glucoamylase: 106494316, SI.
  Starch <=> Dextrin. Starch <=> Dextrin + Maltose (R02112, EC 3.2.1.1). Catalysed by alpha-amylase: 106485047, 106499535, 106499667, 106499668.
  Maltodextrin <=> Maltose. Maltodextrin + H2O <=> Maltose (R11262, EC 3.2.1.1). Catalysed by alpha-amylase: 106485047, 106499535, 106499667, 106499668.
  Maltose <=> D-Glucose. Maltose + H2O <=> 2 D-Glucose (R00028, EC 3.2.1.20). Catalysed by alpha-glucosidase: 106487728; maltase-glucoamylase: 106494316, SI; lysosomal alpha-glucosidase: 106491310, 106500263; neutral alpha-glucosidase C: GANC.
  S-Adenosyl-L-homocysteine <=> S-Adenosyl-L-methionine. S-Adenosyl-L-methionine + Glycine <=> S-Adenosyl-L-homocysteine + Sarcosine (R00367, EC 2.1.1.20). Catalysed by glycine N-methyltransferase: GNMT (106494152).
  6-Pyruvoyltetrahydropterin <=> 6-Lactoyl-5,6,7,8-tetrahydropterin. 6-Lactoyl-5,6,7,8-tetrahydropterin + NADP+ <=> 6-Pyruvoyltetrahydropterin + NADPH + H+ (R04285, EC 1.1.1.184, 1.1.1.21). Catalysed by aldehyde reductase: 106488285, 106488287, 106488362, 106488549, 106488550, 106488552; carbonyl reductase 1: 106494985.
  6-Lactoyl-5,6,7,8-tetrahydropterin <=> Tetrahydrobiopterin. Tetrahydrobiopterin + NADP+ <=> 6-Lactoyl-5,6,7,8-tetrahydropterin + NADPH + H+ (R01813, EC 1.1.1.153). Catalysed by sepiapterin reductase: SPR.
  Tetrahydrobiopterin <=> Dihydrobiopterin. Dihydrobiopterin + NADH + H+ <=> Tetrahydrobiopterin + NAD+ (R01793, EC 1.5.1.34). Catalysed by dihydropteridine reductase: QDPR (106498776).
  7,8-Dihydrobiopterin <=> Sepiapterin. 7,8-Dihydrobiopterin + NADP+ <=> Sepiapterin + NADPH + H+ (R02975, EC 1.1.1.153, 1.1.1.184). Catalysed by sepiapterin reductase: SPR; carbonyl reductase 1: 106494985.
  Tetrahydrobiopterin <=> Dihydrobiopterin. Dihydrobiopterin + NADPH + H+ <=> Tetrahydrobiopterin + NADP+ (R01794, EC 1.5.1.34). Catalysed by dihydropteridine reductase: QDPR.
  Tetrahydrobiopterin <=> 4a-Hydroxytetrahydrobiopterin. L-Phenylalanine + Tetrahydrobiopterin + Oxygen <=> L-Tyrosine + 4a-Hydroxytetrahydrobiopterin (R07211, EC 1.14.16.1). Catalysed by phenylalanine-4-hydroxylase: PAH.
  4a-Hydroxytetrahydrobiopterin <=> Dihydrobiopterin. 4a-Hydroxytetrahydrobiopterin <=> Dihydrobiopterin + H2O (R04734, EC 4.2.1.96). Catalysed by 4a-hydroxytetrahydrobiopterin dehydratase: PCBD2 (106487273), 106500228.
  Tetrahydrobiopterin <=> 4a-Hydroxytetrahydrobiopterin. L-Tyrosine + Tetrahydrobiopterin + Oxygen <=> 3,4-Dihydroxy-L-phenylalanine + 4a-Hydroxytetrahydrobiopterin (R07212, EC 1.14.16.2). Catalysed by tyrosine 3-monooxygenase: 106488264, TH.
  Tetrahydrobiopterin <=> 4a-Hydroxytetrahydrobiopterin. L-Tryptophan + Tetrahydrobiopterin + Oxygen <=> 5-Hydroxy-L-tryptophan + 4a-Hydroxytetrahydrobiopterin (R07213, EC 1.14.16.4). Catalysed by tryptophan 5-monooxygenase: TPH2, TPH1.
  Tetrahydrobiopterin <=> 6-(1'-Hydroxy-2'-oxopropyl)-tetrahydropterin. Tetrahydrobiopterin + NADP+ <=> 6-(1'-Hydroxy-2'-oxopropyl)-tetrahydropterin + NADPH + H+ (R11764, EC 1.1.1.21). Catalysed by aldehyde reductase: 106488285, 106488287, 106488362, 106488549, 106488550, 106488552.
  6-(1'-Hydroxy-2'-oxopropyl)-tetrahydropterin <=> 6-Pyruvoyltetrahydropterin. 6-(1'-Hydroxy-2'-oxopropyl)-tetrahydropterin + NADP+ <=> 6-Pyruvoyltetrahydropterin + NADPH + H+ (R11763, EC 1.1.1.153). Catalysed by sepiapterin reductase: SPR.
  Naringenin <=> Naringenin 7-O-beta-D-glucoside. Naringenin 7-O-beta-D-glucoside + H2O <=> Naringenin + beta-D-Glucose (R13081, EC 3.2.1.21). Catalysed by beta-glucosidase: 106498639.
  N-Acetylneuraminate <=> N-Acetyl-D-mannosamine. N-Acetylneuraminate <=> N-Acetyl-D-mannosamine + Pyruvate (R01811, EC 4.1.3.3). Catalysed by N-acetylneuraminate lyase: NPL (106495785).
  Tyramine <=> 4-Hydroxyphenylacetaldehyde. Tyramine + H2O + Oxygen <=> 4-Hydroxyphenylacetaldehyde + Ammonia + Hydrogen peroxide (R02382, EC 1.4.3.21, 1.4.3.4). Catalysed by monoamine oxidase: MAOB, 106483689; primary-amine oxidase: 106491791.
  Very-long-chain acyl-CoA <=> Very-long-chain trans-2,3-dehydroacyl-CoA. Very-long-chain acyl-CoA + NADP+ <=> Very-long-chain trans-2,3-dehydroacyl-CoA + NADPH + H+ (R10828, EC 1.3.1.93). Catalysed by very-long-chain enoyl-CoA reductase: TECR (106499774).
  1,3-Diaminopropane <=> 3-Aminopropanal. 1,3-Diaminopropane + Oxygen + H2O <=> 3-Aminopropanal + Ammonia + Hydrogen peroxide (R03139, EC 1.4.3.21). Catalysed by primary-amine oxidase: 106491791.
  (S)-4-Hydroxymandelonitrile <=> Dhurrin. Dhurrin + H2O <=> (S)-4-Hydroxymandelonitrile + beta-D-Glucose (R10035, EC 3.2.1.21). Catalysed by beta-glucosidase: 106498639.
  Sphinganine 1-phosphate <=> Ethanolamine phosphate. Sphinganine 1-phosphate <=> Ethanolamine phosphate + Hexadecanal (R02464, EC 4.1.2.27). Catalysed by sphinganine-1-phosphate aldolase: SGPL1.
  Ethanolamine phosphate <=> Acetaldehyde. Ethanolamine phosphate + H2O <=> Acetaldehyde + Ammonia + Orthophosphate (R00748, EC 4.2.3.2). Catalysed by ethanolamine-phosphate phospho-lyase: ETNPPL (106491893).
  Sphinganine <=> Dihydroceramide. Dihydroceramide + H2O <=> Fatty acid + Sphinganine (R06518, EC 3.5.1.23). Catalysed by dihydroceramidase: ACER3 (106493867); acid ceramidase: ASAH1; neutral ceramidase: ASAH2.
  Sphinganine <=> Sphinganine 1-phosphate. Sphinganine 1-phosphate + H2O <=> Sphinganine + Orthophosphate (R06520, EC 3.1.3.4). Catalysed by phospholipid phosphatase: 106486389, 106486390, PLPP3; sphingosine-1-phosphate phosphatase 1: SGPP1 (106483101); sphingosine-1-phosphate phosphotase 2: 106485849.
  Phytosphingosine <=> Phytoceramide. Phytoceramide + H2O <=> Fatty acid + Phytosphingosine (R06528, EC 3.5.1.23). Catalysed by acid ceramidase: ASAH1; neutral ceramidase: ASAH2.
  N-Acylsphingosine <=> Ceramide 1-phosphate. ATP + N-Acylsphingosine <=> ADP + Ceramide 1-phosphate (R01495, EC 2.7.1.138). Catalysed by ceramide kinase: CERK (106487726).
  N-Acylsphingosine <=> Sphingosine. Acyl-CoA + Sphingosine <=> CoA + N-Acylsphingosine (R01496, EC 2.3.1.291, 2.3.1.297, 2.3.1.298). Catalysed by sphingoid base N-palmitoyltransferase: CERS6, CERS5; very-long-chain ceramide synthase: CERS2, CERS4; very-long-chain ceramide synthase / ultra-long-chain ceramide synthase: CERS3.
  Sphingosine <=> Psychosine. UDP-alpha-D-galactose + Sphingosine <=> UDP + Psychosine (R01928, EC 2.4.1.47). Catalysed by ceramide galactosyltransferase: UGT8, 106498896.
  Sphingosine <=> Sphingosine 1-phosphate. Sphingosine 1-phosphate + H2O <=> Sphingosine + Orthophosphate (R06521, EC 3.1.3.4). Catalysed by phospholipid phosphatase: 106486389, 106486390, PLPP3; sphingosine-1-phosphate phosphatase 1: SGPP1; sphingosine-1-phosphate phosphotase 2: 106485849.
  Sphingosine <=> Psychosine. Psychosine + H2O <=> D-Galactose + Sphingosine (R13179, EC 3.2.1.46). Catalysed by galactosylceramidase: GALC (106483066).
  N-Acylsphingosine <=> Glucosylceramide. Glucosylceramide + H2O <=> D-Glucose + N-Acylsphingosine (R01498, EC 3.2.1.45). Catalysed by glucosylceramidase: GBA (106494328), 106497859; non-lysosomal glucosylceramidase: GBA2 (106493424).
  N-Acylsphingosine <=> Sphingomyelin. Sphingomyelin + H2O <=> N-Acylsphingosine + Choline phosphate (R02541, EC 3.1.4.12). Catalysed by sphingomyelin phosphodiesterase 2: SMPD2 (106487704); sphingomyelin phosphodiesterase 3: SMPD3 (106483184); sphingomyelin phosphodiesterase 4: SMPD4 (106486249); ectonucleotide pyrophosphatase/phosphodiesterase family member 7: ENPP7 (106486001).
  N-Acylsphingosine <=> Galactosylceramide. Galactosylceramide + H2O <=> D-Galactose + N-Acylsphingosine (R03617, EC 3.2.1.46). Catalysed by galactosylceramidase: GALC.
  Galactosylceramide <=> GM4. Galactosylceramide + N-Acetylneuraminate <=> GM4 + H2O (R04018, EC 3.2.1.18). Catalysed by sialidase-2/3/4: NEU2 (106484454), NEU4 (106492617).
  Galactosylceramide <=> Sulfatide. Sulfatide + H2O <=> Galactosylceramide + Sulfate (R04856, EC 3.1.6.8). Catalysed by arylsulfatase A: 106496138, 106496139, 106496143.
  N-Acylsphingosine <=> Ceramide 1-phosphate. Ceramide 1-phosphate + H2O <=> N-Acylsphingosine + Orthophosphate (R06522, EC 3.1.3.4). Catalysed by phospholipid phosphatase: 106486389, 106486390, PLPP3; sphingosine-1-phosphate phosphatase 1: SGPP1; sphingosine-1-phosphate phosphotase 2: 106485849.
  N-Acylsphingosine <=> Sphingomyelin. N-Acylsphingosine + Phosphatidylcholine <=> Sphingomyelin + 1,2-Diacyl-sn-glycerol (R08969, EC 2.7.8.27). Catalysed by sphingomyelin synthase / ceramide phosphoethanolamine synthase / phosphatidylethanolamine phospholipase C: SGMS1 (106489083), SGMS2 (106491991).
  S-(Hydroxymethyl)glutathione <=> S-Formylglutathione. S-(Hydroxymethyl)glutathione + NAD+ <=> S-Formylglutathione + NADH + H+ (R06983, EC 1.1.1.284). Catalysed by S-(hydroxymethyl)glutathione dehydrogenase / alcohol dehydrogenase: 106491822.
  S-Formylglutathione <=> Formate. S-Formylglutathione + H2O <=> Formate + Glutathione (R00527, EC 3.1.2.12). Catalysed by S-formylglutathione hydrolase: ESD (106489233).
  (GalNAc)2 (GlcA)1 (S)2 <=> DWA-2. G12336 + H2O <=> DWA-2 + N-Acetylgalactosamine 4-sulfate (R07825, EC 3.2.1.35). Catalysed by hyaluronoglucosaminidase: HYAL2, HYAL1, 106487046, HYAL3, HYAL4, 106495899, 106495911.
  Molybdoenzyme molybdenum cofactor <=> Thio-molybdenum cofactor. Molybdoenzyme molybdenum cofactor + L-Cysteine + Reduced acceptor + H+ <=> Thio-molybdenum cofactor + L-Alanine + H2O + Acceptor (R11583, EC 2.8.1.9). Catalysed by molybdenum cofactor sulfurtransferase: MOCOS (106492843).

This pathway is Metabolic pathways - Apteryx mantelli mantelli (North Island brown kiwi).
KEGG pathway aam01100
